H. lacustris strain nies (asaldivar93/haematococcus_lacustris): Glycine, serine and threonine metabolism
Organism: an organism or community that the file does not name
12 reactions and 11 genes.
The model file names no subsystems; reactions are grouped by the subsystem or pathway that their identifiers have in BiGG, VMH, KEGG or MetaCyc, so a group may be only a fragment of its pathway.

1. serine racemase, EC 5.1.1.10, 5.1.1.18
   L-Serine -> ser-D  (cytoplasm)
   Genes: KAJ9506057.1

2. amine oxidase, glyoxysomal, EC 1.4.3.21, 1.4.3.4, 1.4.3.6
   Aminoacetone + H+ + H2O + O2 -> Methylglyoxal + Hydrogen peroxide + Ammonium  (glyoxysome)
   Genes: KAJ9530441.1
   Rhea 28186; MetaNetX MNXR95149

3. ATP:(R)-glycerate 3-phosphotransferase, EC 2.7.1.31
   ATP + (R)-Glycerate -> 3-Phospho-D-glycerate + ADP + H+  (chloroplast)
   Genes: KAJ9506514.1
   Rhea 23516; MetaNetX MNXR100328

4. Phosphoglycolate phosphatase, chloroplast, EC 3.1.3.18
   2-Phosphoglycolate + H2O -> Glycolate + Phosphate  (chloroplast)
   Genes: KAJ9518515.1
   Rhea 14369; MetaNetX MNXR102543

5. phosphoserine aminotransferase, EC 2.6.1.52
   3-Phosphohydroxypyruvate + L-Glutamate -> O-Phospho-L-serine + 2-Oxoglutarate  (chloroplast)
   Genes: KAJ9513787.1
   Rhea 14329; MetaNetX MNXR103225

6. phosphoserine phosphatase, EC 3.1.3.3
   H2O + O-Phospho-L-serine -> Phosphate + L-Serine  (chloroplast)
   Genes: KAJ9513922.1
   Rhea 21208; MetaNetX MNXR103260

7. threonine ammonia-lyase (serine), EC 4.3.1.15, 4.3.1.17, 4.3.1.19
   L-Serine <-> Ammonium + Pyruvate  (chloroplast)
   Genes: KAJ9525488.1
   Rhea 19169; MetaNetX MNXR104339

8. L-serine hydro-lyase, EC 4.3.1.17
   H+ + Hydrogen sulfide + L-Serine -> L-Cysteine + H2O  (chloroplast)
   Genes: KAJ9525488.1

9. Acetyl-CoA:glycine C-acetyltransferase, EC 2.3.1.29, 2.3.1.37
   Acetyl-CoA + Glycine <-> L-2-Amino-3-oxobutanoic acid + CoA + H+  (glyoxysome)
   Genes: KAJ9534537.1
   Rhea 20736; MetaNetX MNXR100313

10. Glycolate dehydrogenase
   2 Oxidized ferredoxin + Glycolate -> 2 Reduced ferredoxin + Glyoxylate + 2 H+  (mitochondrion)
   Genes: KAJ9527343.1
   MetaNetX MNXR100075

11. serine--glyoxylate aminotransferase, EC 2.6.1.45
   Glyoxylate + L-Serine <-> Hydroxypyruvate + Glycine  (mitochondrion)
   Genes: KAJ9506335.1
   Rhea 19125; MetaNetX MNXR104361

12. glycine---tRNA ligase, mitochondria, EC 6.1.1.14
   tRNA(Gly) + ATP + Glycine -> Glycyl-tRNA(Gly) + AMP + H+ + Diphosphate  (mitochondrion)
   Genes: KAJ9517915.1
   MetaNetX MNXR100365

Genes: KAJ9525488.1, KAJ9506057.1, KAJ9530441.1, KAJ9506514.1, KAJ9517915.1, KAJ9518515.1, KAJ9513787.1, KAJ9506335.1, KAJ9513922.1, KAJ9534537.1, KAJ9527343.1